One subsystem of Bifidobacterium longum NCC2705 SEED model (ModelSEED/ProjectNotebooks), a genome-scale metabolic model of Bifidobacterium longum NCC2705: 7 reactions and 8 genes.

1. Shikimate:NADP+ 5-oxidoreductase, EC 1.1.1.25
   NADP + Shikimate ⇌ NADPH + H+ + 3-Dehydroshikimate  (cytosol)
   Genes: peg.654

2. Phosphoenolpyruvate:D-erythrose-4-phosphate, EC 2.5.1.54
   H2O + Phosphoenolpyruvate + D-Erythrose4-phosphate → Phosphate + H+ + DAHP  (cytosol)
   Genes: (peg.292 and peg.293) or (peg.366)

3. 2-Dehydro-3-deoxy-D-arabino-heptonate 7-phosphate phosphate-lyase, EC 4.2.3.4
   DAHP → Phosphate + H+ + 5-Dehydroquinate  (cytosol)
   Genes: peg.821

4. 3-Dehydroquinate hydro-lyase, EC 4.2.1.10
   5-Dehydroquinate → H2O + 3-Dehydroshikimate  (cytosol)
   Genes: peg.820

5. ATP:shikimate 3-phosphotransferase, EC 2.7.1.71
   ATP + Shikimate ⇌ ADP + 3-phosphoshikimate  (cytosol)
   Genes: peg.821

6. Phosphoenolpyruvate:3-phosphoshikimate, EC 2.5.1.19
   Phosphoenolpyruvate + 3-phosphoshikimate ⇌ Phosphate + H+ + 5-O--1-Carboxyvinyl-3-phosphoshikimate  (cytosol)
   Genes: peg.911

7. 5-O-(1-Carboxyvinyl)-3-phosphoshikimate phosphate-lyase, EC 4.2.3.5
   5-O--1-Carboxyvinyl-3-phosphoshikimate → Phosphate + H+ + Chorismate  (cytosol)
   Genes: peg.822

Genes: peg.654, peg.911, peg.821, peg.820, peg.292, peg.293, peg.366, peg.822

Subsystem: Common Pathway For Synthesis of Aromatic Compounds (DAHP synthase to chorismate)